904144.3 (emmamglass/bacterialvaginosis_interactions): Cysteine and methionine metabolism
Organism: Gardnerella greenwoodii 101
15 reactions and 15 genes.
The model file names no subsystems; reactions are grouped by the subsystem or pathway that their identifiers have in BiGG, VMH, KEGG or MetaCyc, so a group may be only a fragment of its pathway.
Identifiers like gvh:HMPREF9231_0552 are KEGG genes, often of other species, which seem to stand in for this genome's matching genes.

- L-Serine + Acetyl-CoA <-> O-Acetyl-L-serine + CoA in the cytosol. Serine Acetyltransferase (EC 2.3.1.30), encoded by gvh:HMPREF9231_0552 or mpl:Mpal_1220.
- H2S + O-Acetyl-L-serine -> Acetate + L-Cysteine in the cytosol. Cysteine Synthase (EC 2.5.1.47, 2.5.1.65), encoded by gvg:HMPREF0421_21031 or pfla:Pflav_073950.
- Mercaptopyruvate + L-Glutamate <-> L-Cysteine + 2-Oxoglutarate in the cytosol. CGT (EC 2.6.1.1, 2.6.1.3), encoded by gva:HMPREF0424_1220.
- L-Cysteate + 2-Oxoglutarate <-> 3-Sulfopyruvate + L-Glutamate in the cytosol. L-Cysteate:2-oxoglutarate aminotransferase (EC 2.6.1.1), encoded by gva:HMPREF0424_1220.
- 3-Sulfinoalanine + 2-Oxoglutarate <-> 3-Sulfinopyruvate + L-Glutamate in the cytosol. 3-Sulfino-L-Alanine:2-Oxoglutarate Aminotransferase (EC 2.6.1.1), encoded by gva:HMPREF0424_1220.
- (2R)-3-Sulfolactate + NAD <-> NADH + H+ + 3-Sulfopyruvate in the cytosol. (R)-2-hydroxyacid:NAD+ oxidoreductase (EC 1.1.1.272, 1.1.1.337), encoded by gva:HMPREF0424_0584.
- L-Serine <-> Dehydroalanine + H2O in the cytosol. L-Serine hydro-lyase (deaminating) (EC 4.3.1.17), encoded by gva:HMPREF0424_0569.
- 5-Methylthioadenosine + H2O <-> 5-Methylthio-D-ribose + Adenine in the cytosol. 5'-methylthioadenosine nucleosidase (EC 3.2.2.16, 3.2.2.9), encoded by gva:HMPREF0424_0220.
- S-Adenosyl-homocysteine + H2O <-> S-Ribosylhomocysteine + Adenine in the cytosol. S-Adenosyl-L-homocysteine homocysteinylribohydrolase (EC 3.2.2.9), encoded by gva:HMPREF0424_0220.
- S-Ribosylhomocysteine -> N-(3-Oxododecanoyl)homoserine lactone + Homocysteine in the cytosol. S-(5-deoxy-D-ribos-5-yl)-L-homocysteine homocysteine-lyase[(4S)-4,5-dihydroxypentan-2,3-dione-forming] (EC 4.4.1.21), encoded by gva:HMPREF0424_1054.
- Homocysteine + 5-Methyltetrahydropteroyltri-L-glutamate -> L-Methionine + Tetrahydropteroyltri-L-glutamate in the cytosol. 5-Methyltetrahydropteroyltriglutamate---Homocysteine S-Methyltransferase (EC 2.1.1.14), encoded by gva:HMPREF0424_0934.
- Homocysteine + 5-Methyltetrahydrofolate <-> L-Methionine + Tetrahydrofolate in the cytosol. 5-Methyltetrahydrofolate:L-homocysteine S-methyltransferase (EC 2.1.1.13), encoded by daa:AKL17_2636.
- H2O + ATP + L-Methionine -> Phosphate + PPi + S-Adenosyl-L-methionine + H+ in the cytosol. Methionine Adenosyltransferase (EC 2.5.1.6), encoded by geq:CG018_04705 or gva:HMPREF0424_0913.
- DNA cytosine + S-Adenosyl-L-methionine <-> DNA 5-methylcytosine + S-Adenosyl-homocysteine + H+ in the cytosol. DNA (cytosine-5-)-methyltransferase (EC 2.1.1.37), encoded by dsw:QR90_05065.
- 3-Mercaptolactate + NAD <-> NADH + H+ + Mercaptopyruvate in the cytosol. 3-Mercaptolactate:NAD+ oxidoreductase (EC 1.1.1.27), encoded by gva:HMPREF0424_0663.

Genes: gvh:HMPREF9231_0552, mpl:Mpal_1220, gva:HMPREF0424_1220, gva:HMPREF0424_0569, gva:HMPREF0424_0220, gva:HMPREF0424_0934, gva:HMPREF0424_0663, gvg:HMPREF0421_21031, pfla:Pflav_073950, gva:HMPREF0424_0584, dsw:QR90_05065, daa:AKL17_2636, gva:HMPREF0424_1054, geq:CG018_04705, gva:HMPREF0424_0913